AGORA2 Bacillus cereus m1293: Valine, leucine, and isoleucine metabolism
Organism: Bacillus cereus m1293
45 reactions and 63 genes.

1. (S)-2-methylbutanoyl-CoA:enzyme N6-(dihydrolipoyl)lysine S-(2-methylbutanoyl)transferase, EC 2.3.1.168
   2-methylbutanoyl-CoA(4-) + dihydrolipoamide <=> S-(2-Methylbutanoyl)-dihydrolipoamide + CoA  (cytosol)
   Genes: BCERE0001_RS19620

2. 3-methylbutanoyl-CoA:enzyme N6-(dihydrolipoyl)lysine, EC 2.3.1.168
   dihydrolipoamide + Isovaleryl-CoA <=> S-(2-Methylbutanoyl)-dihydrolipoamide + CoA  (cytosol)
   Genes: BCERE0001_RS19620

3. LPAMMBT2, EC 1.2.4.4
   2-Methyl-1-hydroxybutyl-TPP + lipoamide <=> S-(2-Methylbutanoyl)-dihydrolipoamide + Thiamine diphosphate  (cytosol)
   Genes: BCERE0001_RS19630 and BCERE0001_RS19625

4. Branched-chain alpha-keto acid dehydrogenase, E1 component, beta subunit (EC 1.2.4.4)
   3-methyl-2-oxobutanoate + H+ + Thiamine diphosphate => 2-Methyl-1-hydroxypropyl-TPP + CO2  (cytosol)
   Genes: BCERE0001_RS19630 and BCERE0001_RS19625

5. LPAMMPT, EC 1.2.4.4
   2-Methyl-1-hydroxypropyl-TPP + lipoamide <=> S-(2-Methylpropanoyl)-dihydrolipoamide + Thiamine diphosphate  (cytosol)
   Genes: BCERE0001_RS19625 and BCERE0001_RS19630

6. 2-methylpropanoyl-coa[c]:enzyme N6-(dihydrolipoyl)lysine, EC 2.3.1.168
   dihydrolipoamide + isobutyryl-CoA(4-) <=> S-(2-Methylpropanoyl)-dihydrolipoamide + CoA  (cytosol)
   Genes: BCERE0001_RS19620

7. 3 methyl 2 oxopentanoate decarboxylase, EC 1.2.4.4
   3-methyl-2-oxopentanoate + H+ + Thiamine diphosphate => 2-Methyl-1-hydroxybutyl-TPP + CO2  (cytosol)
   Genes: BCERE0001_RS19630 and BCERE0001_RS19625

8. 4-methyl-2-oxopentanoate decarboxylase, EC 1.2.4.4
   4-methyl-2-oxopentanoate + H+ + Thiamine diphosphate => 3-Methyl-1-hydroxybutyl-TPP + CO2  (cytosol)
   Genes: BCERE0001_RS19625 and BCERE0001_RS19630

9. LPAMMBT, EC 1.2.4.4
   3-Methyl-1-hydroxybutyl-TPP + lipoamide <=> S-(3-Methylbutanoyl)-dihydrolipoamide + Thiamine diphosphate  (cytosol)
   Genes: BCERE0001_RS19630 and BCERE0001_RS19625

10. (S)-2-Aceto-2-hydroxybutanoate pyruvate-lyase (carboxylating), EC 2.2.1.6
   2-Oxobutanoate + Hydroxy ethyl Thiamin diphosphate <=> (S)-2-Aceto-2-hydroxybutanoate + Thiamine diphosphate  (cytosol)
   Genes: 526973.3.2734_6.peg or 526973.3.2735_7.peg or 526973.3.3184_6.peg or 526973.3.3185_7.peg

11. (S)-2-Aceto-2-hydroxybutanoate isomerase, EC 1.1.1.86, 5.4.99.3
   (S)-2-Aceto-2-hydroxybutanoate <=> (R)-3-Hydroxy-3-methyl-2-oxopentanoate  (cytosol)
   Genes: (BCERE0001_RS06720 or BCERE0001_RS08710 or WP_000861156.1) or (WP_000861156.1 or BCERE0001_RS08710 or BCERE0001_RS06720)

12. (R)-2,3-Dihydroxy-3-methylpentanoate:NADP+ oxidoreductase, EC 1.1.1.86
   (R)-2,3-Dihydroxy-3-methylpentanoate + NADP+ <=> (R)-3-Hydroxy-3-methyl-2-oxopentanoate + H+ + NADPH  (cytosol)
   Genes: (BCERE0001_RS06720 or WP_000861156.1 or BCERE0001_RS08710) or (WP_000861156.1 or BCERE0001_RS08710 or BCERE0001_RS06720)

13. ketol-acid reductoisomerase (2-Acetolactate), EC 1.1.1.86
   (S)-2-Aceto-2-hydroxybutanoate + H+ + NADPH <=> (R)-2,3-Dihydroxy-3-methylpentanoate + NADP+  (cytosol)
   Genes: 526973.3.2736.peg or 526973.3.3186.peg

14. Dihydroxy-acid dehydratase (2,3-dihydroxy-3-methylpentanoate), EC 4.2.1.9
   (R)-2,3-Dihydroxy-3-methylpentanoate => 3-methyl-2-oxopentanoate + H2O  (cytosol)
   Genes: 526973.3.3187.peg

15. Isoleucine Transaminase, EC 2.6.1.42
   2-Oxoglutarate + L-isoleucine <=> 3-methyl-2-oxopentanoate + L-glutamate  (cytosol)
   Genes: 526973.3.2733_18.peg or 526973.3.3183_18.peg

16. Leucine Transaminase, EC 2.6.1.42, 2.6.1.6, 2.6.1.67
   2-Oxoglutarate + L-leucine <=> 4-methyl-2-oxopentanoate + L-glutamate  (cytosol)
   Genes: 526973.3.2733_18.peg or 526973.3.3183_18.peg

17. Valine Transaminase, EC 2.6.1.42, 2.6.1.6
   2-Oxoglutarate + L-valine <=> 3-methyl-2-oxobutanoate + L-glutamate  (cytosol)
   Genes: 526973.3.2733_18.peg or 526973.3.3183_18.peg

18. 3-methyl-2-oxobutanoate synthase, EC 2.3.3.13, 4.1.3.12
   3-Carboxy-3-hydroxy-4-methylpentanoate + CoA + H+ <=> 3-methyl-2-oxobutanoate + Acetyl-CoA + H2O  (cytosol)
   Genes: 526973.3.2737.peg

19. pyruvatethiamin diphosphate acetaldehydetransferase, EC 2.2.1.6
   H+ + Pyruvate + Thiamine diphosphate => CO2 + Hydroxy ethyl Thiamin diphosphate  (cytosol)
   Genes: BCERE0001_RS11675 or ((BCERE0001_RS08705 or BCERE0001_RS06715 or WP_000822948.1) and (BCERE0001_RS08700 or BCERE0001_RS06710)) or BCERE0001_RS04225 or (BCERE0001_RS18580 and BCERE0001_RS18585) or (WP_000437839.1 or WP_000103506.1 or WP_000095855.1 or WP_000019906.1) or BCERE0001_RS11675

20. 2-Acetolactate pyruvate-lyase (carboxylating), EC 2.2.1.6
   (S)-2-Acetolactate + Thiamine diphosphate <=> Hydroxy ethyl Thiamin diphosphate + Pyruvate  (cytosol)
   Genes: 526973.3.2734_6.peg or 526973.3.2735_7.peg or 526973.3.3184_6.peg or 526973.3.3185_7.peg

21. acetolactate synthase, EC 2.2.1.6
   H+ + 2 Pyruvate => (S)-2-Acetolactate + CO2  (cytosol)
   Genes: WP_000103506.1 or WP_000019906.1 or WP_000095855.1 or WP_000437839.1

22. (S)-2-Acetolactate isomerase, EC 5.4.99.3, 1.1.1.86
   (S)-2-Acetolactate <=> 2-Oxo-3-hydroxyisovalerate  (cytosol)
   Genes: 526973.3.2736.peg or 526973.3.3186.peg

23. ketol-acid reductoisomerase (2,3-dihydroxy-3-methylbutanoate), EC 1.1.1.86
   (R)-2,3-Dihydroxy-3-methylbutanoate + NADP+ <=> 2-Oxo-3-hydroxyisovalerate + H+ + NADPH  (cytosol)
   Genes: 526973.3.2736.peg or 526973.3.3186.peg

24. ketol-acid reductoisomerase (2,3-dihydroxy-3-methylbutanoate), EC 1.1.1.86
   (R)-2,3-Dihydroxy-3-methylbutanoate + NADP+ <=> (S)-2-Acetolactate + H+ + NADPH  (cytosol)
   Genes: 526973.3.2736.peg or 526973.3.3186.peg

25. Lipoamide synthase, EC 1.2.4.1
   S-Acetyldihydrolipoamide + Thiamine diphosphate => Hydroxy ethyl Thiamin diphosphate + lipoamide  (cytosol)
   Genes: BCERE0001_RS18580 and BCERE0001_RS18585

26. 3-hydroxyisobutyryl-CoA hydrolase, EC 3.1.2.4
   (S)-3-Hydroxyisobutyryl-CoA + H2O => 3-hydroxy-2-methylpropanoate + CoA + H+  (cytosol)
   Genes: (WP_000134898.1 or BCERE0001_RS10965) or (BCERE0001_RS10965 or WP_000134898.1)

27. 3 hydroxyisobutyrate dehydrogenase, EC 1.1.1.31
   3-hydroxy-2-methylpropanoate + NAD+ => 2-methyl-3-oxopropanoate + H+ + NADH  (cytosol)
   Genes: (BCERE0001_RS10980 or WP_000719437.1) or (BCERE0001_RS23430 or WP_000486342.1) or (WP_000719437.1 or BCERE0001_RS10980)

28. methylmalonate-semialdehyde dehydrogenase, EC 1.2.1.27
   2-methyl-3-oxopropanoate + CoA + NAD+ => CO2 + NADH + Propanoyl-CoA  (cytosol)
   Genes: BCERE0001_RS10975

29. (S)-2-methylbutanoyl-CoA:oxygen 2,3-oxidoreductase, EC 1.3.8.1
   2 2-methylbutanoyl-CoA(4-) + O2 => 2 2-methylcrotonoyl-CoA(4-) + 2 H2O  (cytosol)
   Genes: BCERE0001_RS14385 or BCERE0001_RS25475 or BCERE0001_RS10985 or BCERE0001_RS25470 or BCERE0001_RS23445

30. 3-Methylbutanoyl-CoA:(acceptor) 2,3-oxidoreductase, EC 1.3.8.4
   FAD + Isovaleryl-CoA <=> 3-methylbut-2-enoyl-CoA(4-) + FADH2  (cytosol)
   Genes: BCERE0001_RS11810

31. Methylcrotonyl-CoA carboxylase, EC 6.4.1.4
   3-methylbut-2-enoyl-CoA(4-) + ATP + Bicarbonate <=> trans-3-methylglutaconyl-CoA(5-) + ADP + H+ + phosphate  (cytosol)
   Genes: BCERE0001_RS11815 and BCERE0001_RS11835

32. (S)-3-Hydroxy-3-methylglutaryl-CoA hydro-lyase, EC 4.2.1.18
   Hydroxymethylglutaryl-CoA <=> trans-3-methylglutaconyl-CoA(5-) + H2O  (cytosol)
   Genes: BCERE0001_RS11830 or BCERE0001_RS11830

33. acyl-CoA dehydrogenase (Isobutiryl-CoA), EC 1.3.8.1
   2 isobutyryl-CoA(4-) + O2 => 2 2-Methylprop-2-enoyl-CoA + 2 H2O  (cytosol)
   Genes: BCERE0001_RS14385 or BCERE0001_RS25475 or BCERE0001_RS10985 or BCERE0001_RS23445 or BCERE0001_RS25470

34. (2S)-alpha-Leucine 2,3-aminomutase
   L-leucine <=> (3R)-beta-Leucine  (cytosol)
   Genes: BCERE0001_RS23295 or WP_000616745.1 or WP_000657802.1

35. dihydroxy-acid dehydratase (2,3-dihydroxy-3-methylbutanoate), EC 4.2.1.9
   (R)-2,3-Dihydroxy-3-methylbutanoate => 3-methyl-2-oxobutanoate + H2O  (cytosol)
   Genes: 526973.3.3187.peg

36. (2R,3S)-3-methylmalate:NAD+ oxidoreductase
   D-erythro-3-Methylmalate + NAD+ => 2-Oxobutanoate + CO2 + NADH  (cytosol)
   Genes: 526973.3.2738.peg

37. 3-isopropylmalate dehydrogenase (EC 1.1.1.85)
   3-Carboxy-2-hydroxy-4-methylpentanoate + NAD+ <=> 3-Carboxy-4-methyl-2-oxopentanoate + H+ + NADH  (cytosol)
   Genes: 526973.3.2738.peg

38. 2-Oxo-4-methyl-3-carboxypentanoate decarboxylation, EC 1.1.1.85
   3-Carboxy-4-methyl-2-oxopentanoate + H+ => 4-methyl-2-oxopentanoate + CO2  (cytosol)

39. 3-isopropylmalate dehydratase, EC 4.2.1.33
   3-Carboxy-2-hydroxy-4-methylpentanoate <=> 2-Isopropylmaleate + H2O  (cytosol)
   Genes: 526973.3.2739_15.peg or 526973.3.2740_16.peg

40. 2-isopropylmalate hydratase, EC 4.2.1.33
   2-Isopropylmaleate + H2O <=> 3-Carboxy-3-hydroxy-4-methylpentanoate  (cytosol)
   Genes: 526973.3.2739_15.peg or 526973.3.2740_16.peg

41. L-leucine:NAD+ oxidoreductase(deaminating) irreversible
   H2O + L-leucine + NAD+ => 4-methyl-2-oxopentanoate + H+ + NADH + Ammonium  (cytosol)
   Genes: BCERE0001_RS19645 or WP_001162675.1

42. ile-L[c]:nad[c]+ oxidoreductase(deaminating) irreversible
   H2O + L-isoleucine + NAD+ => 3-methyl-2-oxopentanoate + H+ + NADH + Ammonium  (cytosol)
   Genes: BCERE0001_RS19645 or WP_001162675.1

43. 2-Methylacetyl-CoA thiolase, EC 2.3.1.16
   2-methylacetoacetyl-CoA(4-) + CoA => Acetyl-CoA + Propanoyl-CoA  (cytosol)
   Genes: BCERE0001_RS25485 or (BCERE0001_RS18865 or BCERE0001_RS23435 or BCERE0001_RS16795)

44. (2R,3S)-2-methylmalyl-CoA hydro-lyase (2-methylfumaryl-CoA-forming)
   L-erythro-3-Methylmalyl-CoA <=> H2O + H+ + Mesaconyl-CoA  (cytosol)
   Genes: WP_000454170.1 or WP_000914178.1 or BCERE0001_RS21530 or WP_000911290.1 or WP_000025012.1 or WP_000219483.1

45. methylmalonate-semialdehyde dehydrogenase (malonic semialdehyde), EC 1.2.1.27
   CoA + 3-oxopropanoate + NAD+ => Acetyl-CoA + CO2 + NADH  (cytosol)
   Genes: BCERE0001_RS10975

Genes: BCERE0001_RS06720, WP_000861156.1, BCERE0001_RS08710, BCERE0001_RS19620, WP_000134898.1, BCERE0001_RS10965, BCERE0001_RS19630, BCERE0001_RS19625, 526973.3.2737.peg, 526973.3.2734_6.peg, 526973.3.2735_7.peg, 526973.3.3184_6.peg, 526973.3.3185_7.peg, WP_000103506.1, WP_000019906.1, WP_000095855.1, WP_000437839.1, BCERE0001_RS11675, BCERE0001_RS08705, BCERE0001_RS06715, WP_000822948.1, BCERE0001_RS08700, BCERE0001_RS06710, BCERE0001_RS04225, BCERE0001_RS18580, BCERE0001_RS18585, BCERE0001_RS14385, BCERE0001_RS25475, BCERE0001_RS10985, BCERE0001_RS25470, BCERE0001_RS23445, BCERE0001_RS11810, 526973.3.2736.peg, 526973.3.3186.peg, BCERE0001_RS23295, WP_000616745.1, WP_000657802.1, 526973.3.3187.peg, BCERE0001_RS10980, WP_000719437.1, BCERE0001_RS23430, WP_000486342.1, 526973.3.2733_18.peg, 526973.3.3183_18.peg, 526973.3.2738.peg, 526973.3.2739_15.peg, 526973.3.2740_16.peg, BCERE0001_RS19645, WP_001162675.1, BCERE0001_RS25485, BCERE0001_RS18865, BCERE0001_RS23435, BCERE0001_RS16795, BCERE0001_RS11815, BCERE0001_RS11835, BCERE0001_RS11830, WP_000454170.1, WP_000914178.1, BCERE0001_RS21530, WP_000911290.1, WP_000025012.1, WP_000219483.1, BCERE0001_RS10975